AGORA2 Streptococcus agalactiae STIR CD 28: Alanine and aspartate metabolism
Organism: Streptococcus agalactiae STIR CD 28
8 reactions and 8 genes.

- L-alanine ⇌ D-alanine in the cytosol. Alanine Racemase (EC 5.1.1.1), encoded by 1154856.3.798.peg. Rhea 20252; KEGG R00401; MetaNetX MNXR95693.
- 2 D-alanine + ATP → ADP + D-Alanyl-D-alanine + H+ + phosphate in the cytosol. D-alanine--D-alanine ligase (EC 6.3.2.4), no gene assigned. MetaNetX MNXR614.
- N-acetyl-L-aspartate(2-) + H2O → Acetate + L-aspartate in the cytosol. N-Acetyl-L-Aspartate Amidohydrolase (EC 3.5.1.15), encoded by SAG0132_RS116810. MetaNetX MNXR101806.
- L-aspartate + ATP + L-citrulline ⇌ AMP + N(omega)-(L-Arginino)succinate + H+ + Diphosphate in the cytosol. argininosuccinate synthase, reversible (EC 6.3.4.5), encoded by 1154856.3.614_23.peg. MetaNetX MNXR783.
- N(omega)-(L-Arginino)succinate ⇌ L-arginine + Fumarate in the cytosol. Argininosuccinate Lyase (EC 4.3.2.1), encoded by 1154856.3.1826_25.peg or 1154856.3.615_26.peg. Rhea 24023; KEGG R01086; MetaNetX MNXR95948.
- L-aspartate + ATP + Ammonium → AMP + L-asparagine + H+ + Diphosphate in the cytosol. asparagine synthetase (EC 6.3.1.1), encoded by 1154856.3.1114.peg. MetaNetX MNXR81756.
- L-asparagine + H2O → L-aspartate + Ammonium in the cytosol. L-Asparagine Amidohydrolase / Cyanoamino Acid Metabolism / Nitrogen Metabolism Ec:3.5.1.1 Ec:3.5.1.38, encoded by 1154856.3.793_15.peg. MetaNetX MNXR81754.
- 2-Oxoglutarate + L-aspartate ⇌ L-glutamate + Oxaloacetate in the cytosol. Aspartate Transaminase (EC 2.6.1.1), encoded by 1154856.3.150.peg. Rhea 21827; KEGG R00355; MetaNetX MNXR96079.